Porphyrin and chlorophyll metabolism in an organism or community that the file does not name
Subsystem of 1121114.32.PATRIC.KEGGprot.bhi (csbl/cdifficile_diet_interactions), a genome-scale metabolic model of an organism or community that the file does not name. It holds 42 reactions and 72 genes.
The model file names no subsystems; reactions are grouped by the subsystem or pathway that their identifiers have in BiGG, VMH, KEGG or MetaCyc, so a group may be only a fragment of its pathway.
The model names genes by KEGG entries, such as bpro:PMF13cell1_00924. These are probably homologs, not this organism's own genes.

1. ATP:cobinamide Cobeta-adenosyltransferase (rxn05029_c), EC 2.5.1.17
   Cobinamide + ATP <-> Triphosphate + Adenosyl cobinamide  (cytosol)
   Genes: bpro:PMF13cell1_00924 or ssab:SSABA_v1c00830

2. ATP:cob(I)yrinic acid-a,c-diamide Cobeta-adenosyltransferase (rxn03535_c), EC 2.5.1.17
   Cob(I)yrinate diamide + ATP <-> Adenosyl cobyrinate diamide + Triphosphate  (cytosol)
   Genes: bpro:PMF13cell1_00924 or ssab:SSABA_v1c00830

3. Atp:Cob(I)Alamin Co-Beta-Adenosyltransferase (rxn08194_c), EC 2.5.1.17
   Cbl + ATP <-> Calomide + Triphosphate  (cytosol)
   Genes: bpro:PMF13cell1_00924 or bpro:PMF13cell1_04114 or ssab:SSABA_v1c00830

4. Cobs (rxn19322_c), EC 2.7.8.26
   alpha-Ribazole + Adenosylcobinamide-GDP <-> H+ + GMP + Calomide  (cytosol)
   Genes: bpro:PMF13cell1_04259

5. adenosylcobyric acid synthase (glutamine-hydrolysing) (rxn03540_c), EC 6.3.5.10
   4 H2O + 4 ATP + 4 L-Glutamine + Adenosyl cobyrinate diamide <-> Adenosylcobyric acid + 4 ADP + 4 Phosphate + 4 L-Glutamate + 4 H+  (cytosol)
   Genes: lin:cbiP or bpro:PMF13cell1_04254

6. Cobyrinate:L-Glutamine Amido-Ligase (Adp-Forming) (rxn06979_c), EC 6.3.5.11
   2 H2O + 2 ATP + 2 L-Glutamine + Cobyrinate <-> 2 ADP + 2 Phosphate + 2 L-Glutamate + 2 H+ + Cob(II)yrinate diamide  (cytosol)
   Genes: bpro:PMF13cell1_04262

7. rxn06887 (rxn06887_c), EC 6.3.5.9
   2 H2O + 2 ATP + 2 L-Glutamine + Hydrogenobyrinate <-> 2 ADP + 2 Phosphate + 2 L-Glutamate + 2 H+ + Hydrogenobyrinate diamide  (cytosol)
   Genes: bpro:PMF13cell1_04262

8. Hydrogenobyrinic-Acid-A,C-Diamide:Cobalt Cobalt-Ligase (Adp-Forming) (rxn10476_c), EC 6.6.1.2
   Co2+ + Hydrogenobyrinate diamide + H2O + ATP <-> Cob(II)yrinate diamide + ADP + Phosphate + 5 H+  (cytosol)
   Genes: aja:AJAP_07400 or mpt:Mpe_B0391

9. cob(II)yrinic acid-a,c-diamide:FMN oxidoreductase (rxn11650_c), EC 1.16.8.1
   FMNH2 + 2 Cob(II)yrinate diamide <-> FMN + 2 H+ + 2 Cob(I)yrinate diamide  (cytosol)
   Genes: rht:NT26_1871

10. Adenosylcobinamide-Phosphate Synthase (rxn24142_c), EC 6.3.1.10
   (R)-1-Aminopropan-2-yl phosphate + Adenosylcobyric acid + ATP <-> ADP + Phosphate + H+ + Adenosyl cobinamide phosphate  (cytosol)
   Genes: thv:ADU37_CDS17790 or bpro:PMF13cell1_04256

11. rxn04413 (rxn04413_c), EC 2.7.1.156
   GTP + Adenosyl cobinamide <-> GDP + Adenosyl cobinamide phosphate + H+  (cytosol)
   Genes: bpro:PMF13cell1_04260 or bpro:PMF13cell1_04258

12. Adenosyl cobinamide phosphate guanyltransferase (rxn03537_c), EC 2.7.7.62
   GTP + Adenosyl cobinamide phosphate <-> Adenosylcobinamide-GDP + PPi  (cytosol)
   Genes: bpro:PMF13cell1_04260 or bpro:PMF13cell1_04258

13. Adenosyl cobinamide kinase (rxn03536_c), EC 2.7.1.156
   Adenosyl cobinamide + ATP <-> Adenosyl cobinamide phosphate + ADP + H+  (cytosol)
   Genes: bpro:PMF13cell1_04260 or bpro:PMF13cell1_04258

14. adenosylcobyric acid:(R)-1-aminopropan-2-ol ligase (ADP-forming) (rxn05054_c), EC 6.3.1.10
   1-Aminopropan-2-ol + ATP + Adenosylcobyric acid <-> ADP + Phosphate + H+ + Adenosyl cobinamide  (cytosol)
   Genes: thv:ADU37_CDS17790 or bpro:PMF13cell1_04256

15. adenosylcobinamide amidohydrolase (rxn03541_c), EC 3.5.1.90
   1-Aminopropan-2-ol + Adenosylcobyric acid <-> H2O + Adenosyl cobinamide  (cytosol)
   Genes: bpro:PMF13cell1_01394

16. RXN-10642 (rxn35415_c), EC 4.1.1.37
   UroporphyrinogenI + 4 H+ -> CoproporphyrinogenI + 4 CO2  (cytosol)
   Genes: dru:Desru_1516 or caa:Caka_0351 or mas:Mahau_2253 or taz:TREAZ_0027 or ock:EXM22_12255 or taz:TREAZ_2872 or vbl:L21SP4_01213 or ckn:Calkro_0288 or vbs:EGM51_06875 or bpro:PMF13cell1_03475 or pbu:L21SP3_00004 or caby:Cabys_1306 or pbas:SMSP2_00431 or metm:MSMTP_1908 or ccl:Clocl_0789 or mas:Mahau_0767 or ddl:Desdi_2549 or bpro:PMF13cell1_04816 or dor:Desor_2622

17. precorrin-8X methylmutase (rxn04052_c), EC 5.4.1.2, 5.4.99.60
   Cobalt-precorrin 8 <-> Cobyrinate + H+  (cytosol)
   Genes: bpro:PMF13cell1_04253

18. S-Adenosyl-L-methionine:precorrin-3B C17-methyltransferase (rxn03513_c), EC 2.1.1.131
   Precorrin 3B + S-Adenosyl-L-methionine <-> Precorrin 4 + S-Adenosyl-homocysteine + 2 H+  (cytosol)
   Genes: tar:TALC_01190 or bpro:PMF13cell1_04264

19. S-Adenosyl-L-Methionine:Cobalt-Precorrin-5B (C1)-Methyltransferase (rxn07587_c), EC 2.1.1.195
   Cobalt-precorrin 5B + S-Adenosyl-L-methionine <-> Cobalt-precorrin 6 + S-Adenosyl-homocysteine + H+  (cytosol)
   Genes: shi:Shel_21220 or pth:PTH_0951 or bpro:PMF13cell1_04268 or fpa:FPR_29210 or fpr:FP2_02770

20. precorrin-3B C17-methyltransferase (rxn04047_c), EC 2.1.1.131
   Cobalt-precorrin 3 + S-Adenosyl-L-methionine <-> Cobalt-precorrin 4 + S-Adenosyl-homocysteine + H+  (cytosol)
   Genes: tar:TALC_01190 or bpro:PMF13cell1_04264

21. S-Adenosyl-L-Methionine:1-Precorrin-6Y C5,15-Methyltransferase (C-12-Decarboxylating) (rxn03491_c), EC 2.1.1.132
   Precorrin 6B + 2 S-Adenosyl-L-methionine <-> Precorrin 8 + CO2 + 2 S-Adenosyl-homocysteine + 2 H+  (cytosol)
   Genes: bpro:PMF13cell1_04263

22. S-adenosyl-L-methionine:precorrin-4 C11 methyltransferase (rxn03514_c), EC 2.1.1.133
   S-Adenosyl-L-methionine + Precorrin 4 <-> Precorrin 5 + S-Adenosyl-homocysteine + H+  (cytosol)
   Genes: bpro:PMF13cell1_04266

23. Precorrin-4 C11-Methyltransferase (rxn30072_c), EC 2.1.1.133
   S-Adenosyl-L-methionine + Cobalt-precorrin 4 <-> Cobalt-precorrin 5 + S-Adenosyl-homocysteine  (cytosol)
   Genes: bpro:PMF13cell1_04266

24. S-Adenosyl-L-methionine:precorrin-4 C20-methyltransferase (rxn02775_c), EC 2.1.1.130
   S-Adenosyl-L-methionine + Precorrin 2 <-> Precorrin 3A + S-Adenosyl-homocysteine + H+  (cytosol)
   Genes: bpro:PMF13cell1_04267

25. S-adenosyl-L-methionine:cobalt-factor-II C20-methyltransferase (rxn14270_c), EC 2.1.1.151
   S-Adenosyl-L-methionine + Cobalt-precorrin 2 <-> Cobalt-factor III + S-Adenosyl-homocysteine + H+  (cytosol)
   Genes: bpro:PMF13cell1_04267

26. Uroporphyrinogen Methyltransferase (rxn35413_c), EC 2.1.1.107
   2 S-Adenosyl-L-methionine + UroporphyrinogenIII <-> 2 S-Adenosyl-homocysteine + H+ + Precorrin 2  (cytosol)
   Genes: bpro:PMF13cell1_04244

27. S-Adenosyl-L-methionine:uroporphyrin-III C-methyltransferase (rxn02774_c), EC 1.3.1.76
   Precorrin 2 + NAD <-> NADH + 2 H+ + Sirohydrochlorin  (cytosol)
   Genes: bpro:PMF13cell1_04245

28. Sirohydrochlorin Ferrochelatase (rxn28987_c), EC 4.99.1.4
   Sirohydrochlorin + Fe2+ <-> Siroheme + 2 H+  (cytosol)
   Genes: bpro:PMF13cell1_04245

29. Anaerobic Cobalt Chelatase (rxn37661_c), EC 4.99.1.3
   Co2+ + Sirohydrochlorin <-> Cobalt-precorrin 2 + 2 H+  (cytosol)
   Genes: lgo:JCM16774_2166 or kal:KALB_1452 or acac:EYQ97_08795

30. Cobalt-Precorrin5A Hydrolase (rxn30256_c), EC 3.7.1.12
   H2O + Cobalt-precorrin 5 <-> H+ + Acetaldehyde + Cobalt-precorrin 5B  (cytosol)
   Genes: bpro:PMF13cell1_04265

31. Precorrin 8X 11,12-methylmutase (rxn03512_c), EC 5.4.1.2, 5.4.99.61
   Precorrin 8 + 3 H+ <-> Hydrogenobyrinate  (cytosol)
   Genes: bpro:PMF13cell1_04253

32. Ferroxidase, Iron Ii:Oxygen Oxidoreductase (rxn31826_c), EC 1.16.3.1
   O2 + 4 H+ + 4 Fe2+ <-> 4 fe3 + 2 H2O  (cytosol)
   Genes: ccoh:SAMEA4530647_1602 or roa:Pd630_LPD06573 or bsol:FSW04_14200

33. (S)-4-Amino-5-oxopentanoate 4,5-aminomutase (rxn38136_c), EC 5.4.3.8
   L-Glutamate1-semialdehyde <-> 5-Aminolevulinate  (cytosol)
   Genes: bpro:PMF13cell1_04242

34. 5-Aminolevulinate hydro-lyase(adding 5-aminolevulinate and (rxn28081_c), EC 4.2.1.24
   2 5-Aminolevulinate -> Porphobilinogen + 2 H2O + H+  (cytosol)
   Genes: bpro:PMF13cell1_04243

35. L-threonine-O-3-phosphate carboxy-lyase (rxn04385_c), EC 4.1.1.81
   L-Threonine phosphate + H+ -> CO2 + (R)-1-Aminopropan-2-yl phosphate  (cytosol)
   Genes: bpro:PMF13cell1_02149 or bpro:PMF13cell1_04255

36. Hydroxymethylbilane hydro-lyase(cyclizing) (rxn31104_c), EC 4.2.1.75
   Hydroxymethylbilane <-> H2O + UroporphyrinogenIII  (cytosol)
   Genes: bpro:PMF13cell1_04244 or ial:IALB_0540

37. Uroporphyrinogen Iii Decarboxylase (rxn27432_c), EC 4.1.1.37
   UroporphyrinogenIII + 4 H+ -> CoproporphyrinogenIII + 4 CO2  (cytosol)
   Genes: dru:Desru_1516 or caa:Caka_0351 or mas:Mahau_2253 or taz:TREAZ_0027 or ock:EXM22_12255 or taz:TREAZ_2872 or vbl:L21SP4_01213 or ckn:Calkro_0288 or vbs:EGM51_06875 or bpro:PMF13cell1_03475 or pbu:L21SP3_00004 or caby:Cabys_1306 or pbas:SMSP2_00431 or metm:MSMTP_1908 or ccl:Clocl_0789 or mas:Mahau_0767 or ddl:Desdi_2549 or bpro:PMF13cell1_04816 or dor:Desor_2622

38. Coproporphyrinogen-Iii:S-Adenosyl-L-Methionine Oxidoreductase(Decarboxylating) (rxn32318_c), EC 1.3.98.3, 1.3.99.22
   2 S-Adenosyl-L-methionine + CoproporphyrinogenIII <-> ProtoporphyrinogenIX + 2 5'-Deoxyadenosine + 2 CO2 + 2 L-Methionine  (cytosol)
   Genes: bpro:PMF13cell1_05010 or bhk:B4U37_06295

39. protoporphyrinogen IX:menaquinone oxidoreductase (rxn16331_c), EC 1.3.5.3
   ProtoporphyrinogenIX + 3 mql7 <-> Protoporphyrin + 3 Menaquinol  (cytosol)
   Genes: paeq:R50912_18020 or mhaz:BHR79_08075 or ciu:G4D55_02785

40. Magnesium-protoporphyrin IX chelatase (rxn38539_c), EC 6.6.1.1
   Mg + Protoporphyrin + H2O + ATP <-> Mg-protoporphyrin IX + ADP + Phosphate + 3 H+  (cytosol)
   Genes: stq:Spith_1491 or mka:MK0192

41. CobT (rxn38087_c), EC 2.4.2.21
   Dimethylbenzimidazole + Nicotinate ribonucleotide <-> H+ + Niacin + alpha-Ribazole 5'-phosphate  (cytosol)
   Genes: bpro:PMF13cell1_04261

42. alpha-ribazole 5-phosphate phosphatase (rxn03150_c), EC 3.1.3.73
   alpha-Ribazole 5'-phosphate + H2O -> alpha-Ribazole + Phosphate  (cytosol)
   Genes: cazo:G3A45_05480 or thep:DYI95_010310 or bpro:PMF13cell1_03450 or bpro:PMF13cell1_04257 or csq:CSCA_3234

Genes: bpro:PMF13cell1_00924, ssab:SSABA_v1c00830, bpro:PMF13cell1_04114, bpro:PMF13cell1_04260, bpro:PMF13cell1_04258, cazo:G3A45_05480, thep:DYI95_010310, bpro:PMF13cell1_03450, bpro:PMF13cell1_04257, csq:CSCA_3234, dru:Desru_1516, caa:Caka_0351, mas:Mahau_2253, taz:TREAZ_0027, ock:EXM22_12255, taz:TREAZ_2872, vbl:L21SP4_01213, ckn:Calkro_0288, vbs:EGM51_06875, bpro:PMF13cell1_03475, pbu:L21SP3_00004, caby:Cabys_1306, pbas:SMSP2_00431, metm:MSMTP_1908, ccl:Clocl_0789, mas:Mahau_0767, ddl:Desdi_2549, bpro:PMF13cell1_04816, dor:Desor_2622, stq:Spith_1491, mka:MK0192, thv:ADU37_CDS17790, bpro:PMF13cell1_04256, aja:AJAP_07400, mpt:Mpe_B0391, bpro:PMF13cell1_04253, bpro:PMF13cell1_04245, shi:Shel_21220, pth:PTH_0951, bpro:PMF13cell1_04268, fpa:FPR_29210, fpr:FP2_02770, bpro:PMF13cell1_04259, bpro:PMF13cell1_01394, tar:TALC_01190, bpro:PMF13cell1_04264, ccoh:SAMEA4530647_1602, roa:Pd630_LPD06573, bsol:FSW04_14200, lgo:JCM16774_2166, kal:KALB_1452, acac:EYQ97_08795, bpro:PMF13cell1_04263, lin:cbiP, bpro:PMF13cell1_04254, bpro:PMF13cell1_05010, bhk:B4U37_06295, paeq:R50912_18020, mhaz:BHR79_08075, ciu:G4D55_02785, bpro:PMF13cell1_04266, bpro:PMF13cell1_04243, rht:NT26_1871, bpro:PMF13cell1_04242, bpro:PMF13cell1_02149, bpro:PMF13cell1_04255, bpro:PMF13cell1_04267, bpro:PMF13cell1_04265, bpro:PMF13cell1_04262, bpro:PMF13cell1_04244, ial:IALB_0540, bpro:PMF13cell1_04261